Purine metabolism in Rickettsia prowazekii (strain Madrid E)
Subsystem of Path2Models BMID000000140207, a genome-scale metabolic model of Rickettsia prowazekii (strain Madrid E). It holds 26 reactions and 22 genes.
The model assigns no subsystems; reactions are grouped by the KEGG pathway of their KEGG reaction, so a group may be only a fragment of its pathway. Arrows are two-way because the pipeline did not curate directions.

1. 1-(5-Phosphoribosyl)-5-amino-4-carboxyimidazole:L-aspartate ligase (ADP-forming), EC 6.3.2.6
   H(+) + (2S)-2-[5-amino-1-(5-O-phosphonato-beta-D-ribosyl)imidazole-4-carboxamido]succinate + ADP + phosphate ⇌ ATP + L-aspartate(1-) + 5-amino-1-(5-phosphonato-D-ribosyl)imidazole-4-carboxylate  (intracellular)
   Genes: RP220
   KEGG R04591

2. ATP:ADP phosphatransferase, EC 2.4.2.12, 2.7.4.6, 3.6.4.10
   ATP + ADP ⇌ ATP + ADP  (intracellular)
   Genes: RP055
   KEGG R00124

3. 2'-Deoxyadenosine 5'-diphosphate:oxidized-thioredoxin 2'-oxidoreductase, EC 1.17.4.1
   thioredoxin + ADP ⇌ thioredoxin disulfide + H2O + dADP  (intracellular)
   Genes: RP512 or RP513
   KEGG R02017

4. ATP:dADP phosphotransferase, EC 2.7.4.6
   ATP + dADP ⇌ dATP + ADP  (intracellular)
   Genes: RP055
   KEGG R01137

5. Deoxyadenosine 5'-triphosphate:DNA deoxynucleotidyltransferase (DNA-directed), EC 2.7.7.7
   diphosphate(3-) + DNA ⇌ dATP + DNA  (intracellular)
   Genes: RP172 or RP189 or RP419 or RP732 or RP776 or RP778 or RP865 or RP872
   KEGG R00375

6. dATP:pyruvate 2-O-phosphotransferase, EC 2.7.1.40
   pyruvate + dATP ⇌ H(+) + dADP + phosphoenolpyruvate  (intracellular)
   Genes: RP055
   KEGG R01138

7. ATP:dAMP phosphotransferase, EC 2.7.4.11, 2.7.4.3
   dADP + ADP ⇌ ATP + dAMP  (intracellular)
   Genes: RP638
   KEGG R01547

8. ATP:pyruvate 2-O-phosphotransferase, EC 2.7.1.40
   pyruvate + ATP ⇌ H(+) + ADP + phosphoenolpyruvate  (intracellular)
   Genes: RP055
   KEGG R00200

9. GTP:pyruvate 2-O-phosphotransferase, EC 2.7.1.40
   H(+) + pyruvate + GTP ⇌ H(+) + GDP(2-) + phosphoenolpyruvate  (intracellular)
   Genes: RP055
   KEGG R00430

10. 2'-Deoxyguanosine 5'-diphosphate:oxidized-thioredoxin 2'-oxidoreductase, EC 1.17.4.1
   thioredoxin + GDP(2-) ⇌ thioredoxin disulfide + H2O + dGDP  (intracellular)
   Genes: RP512 or RP513
   KEGG R02019

11. ATP:dGMP phosphotransferase, EC 2.7.4.12, 2.7.4.8
   dGDP + ADP ⇌ ATP + dGMP(2-)  (intracellular)
   Genes: RP765
   KEGG R02090

12. ATP:dGDP phosphotransferase, EC 2.7.4.6
   H(+) + ATP + dGDP ⇌ dGTP(3-) + ADP  (intracellular)
   Genes: RP055
   KEGG R01857

13. Deoxyguanosine 5'-triphosphate:DNA deoxynucleotidyltransferase (DNA-directed), EC 2.7.7.7
   diphosphate(3-) + DNA ⇌ dGTP(3-) + DNA  (intracellular)
   Genes: RP172 or RP189 or RP419 or RP732 or RP776 or RP778 or RP865 or RP872
   KEGG R00376

14. dGTP triphosphohydrolase, EC 3.1.5.1
   H2O + dGTP(3-) ⇌ H(+) + triphosphate(4-) + 2'-deoxyguanosine  (intracellular)
   Genes: RP064
   KEGG R01856

15. dGTP:pyruvate 2-O-phosphotransferase, EC 2.7.1.40
   pyruvate + dGTP(3-) ⇌ H(+) + dGDP + phosphoenolpyruvate  (intracellular)
   Genes: RP055
   KEGG R01858

16. ATP:GMP phosphotransferase, EC 2.7.4.8
   H(+) + GMP(3-) + ATP ⇌ GDP(2-) + ADP  (intracellular)
   Genes: RP765
   KEGG R00332

17. polyribonucleotide:phosphate guanylyltransferase, EC 2.7.7.8
   A 3'-phosphopolynucleotide + phosphate ⇌ GDP(2-) + A 3'-phosphopolynucleotide  (intracellular)
   Genes: RP504
   KEGG R00439

18. polyribonucleotide:phosphate adenylyltransferase, EC 2.7.7.8
   A 3'-phosphopolynucleotide + phosphate ⇌ A 3'-phosphopolynucleotide + ADP  (intracellular)
   Genes: RP504
   KEGG R00437

19. ATP:polynucleotide adenylyltransferase, EC 2.7.7.19, 2.7.7.48, 2.7.7.6
   ATP + A 3'-phosphopolynucleotide ⇌ diphosphate(3-) + A 3'-phosphopolynucleotide  (intracellular)
   Genes: RP140 or RP141 or RP578 or RP635
   KEGG R00435

20. GTP:RNA guanylyltransferase (DNA-directed), EC 2.7.7.48, 2.7.7.6
   A 3'-phosphopolynucleotide + GTP ⇌ diphosphate(3-) + A 3'-phosphopolynucleotide  (intracellular)
   Genes: RP140 or RP141 or RP578 or RP635
   KEGG R00441

21. ATP:GDP phosphotransferase, EC 2.7.4.6, 2.7.4.8
   H(+) + GTP + ADP ⇌ ATP + GDP(2-)  (intracellular)
   Genes: RP055
   KEGG R00330

22. ATP:AMP phosphotransferase, EC 2.7.4.3
   AMP + ATP ⇌ 2 ADP  (intracellular)
   Genes: RP638
   KEGG R00127

23. ATP:IDP phosphotransferase, EC 2.7.4.6
   H(+) + ATP + IDP ⇌ ITP(3-) + ADP  (intracellular)
   Genes: RP055
   KEGG R00722

24. guanosine 3'-diphosphate 5'-triphosphate 5'-phosphohydrolase, EC 3.6.1.11, 3.6.1.40
   2 H(+) + guanosine 3',5'-bis(diphosphate) + phosphate ⇌ H(+) + guanosine 3'-diphosphate 5'-triphosphate + H2O  (intracellular)
   Genes: RP294
   KEGG R03409

25. ATP:dIDP phosphotransferase, EC 2.7.4.6
   dIDP + ATP ⇌ dITP + ADP  (intracellular)
   Genes: RP055
   KEGG R03530

26. ATP:adenylylsulfate 3'-phosphotransferase, EC 2.7.1.25
   H(+) + 3'-phosphoadenosine-5'-phosphosulfate + ADP ⇌ adenosine 5'-phosphosulfate + ATP  (intracellular)
   Genes: RP297
   KEGG R00509